One subsystem of Path2Models BMID000000141732, a genome-scale metabolic model of Pasteurella multocida (strain HN06): 1 reaction and 1 gene.
The model assigns no subsystems; reactions are grouped by the KEGG pathway of their KEGG reaction, so a group may be only a fragment of its pathway. Arrows are two-way because the pipeline did not curate directions.

- H(+) + NADH(2-) + acetyl-CoA(4-) ⇌ CoA + acetaldehyde + NAD(+) in the intracellular. acetaldehyde:NAD+ oxidoreductase (CoA-acetylating) (EC 1.2.1.10), encoded by PMCN06_1717. KEGG R00228.

Subsystem: Xylene degradation